SRR9275069.asm1 (Gibbons-Lab/2021_microbiome_course_data): Cell Envelope Biosynthesis
Organism: an organism or community that the file does not name
48 reactions and 22 genes.
The model file names no subsystems; reactions are grouped by the subsystem or pathway that their identifiers have in BiGG, VMH, KEGG or MetaCyc, so a group may be only a fragment of its pathway.

1. D-alanine-D-alanine ligase (reversible), EC 6.3.2.4
   2 D-Alanine + ATP <=> ADP + D-Alanyl-D-alanine + H+ + Phosphate  (cytosol)
   Genes: k141_43_38
   Rhea 11224, 11225; KEGG R01150; MetaNetX MNXR95678

2. UDP-N-acetylmuramoyl-L-alanyl-D-glutamyl-meso-2,6-diaminopimeloyl-D-alanyl-D-alanine synthetase, EC 6.3.2.10
   D-Alanyl-D-alanine + ATP + UDP-N-acetylmuramoyl-L-alanyl-D-gamma-glutamyl-meso-2,6-diaminopimelate => ADP + H+ + Phosphate + UDP-N-acetylmuramoyl-L-alanyl-D-glutamyl-meso-2,6-diaminopimeloyl-D-alanyl-D-alanine  (cytosol)
   Genes: k141_52_124
   MetaNetX MNXR105094

3. Phospho-N-acetylmuramoyl-pentapeptide-transferase (meso-2,6-diaminopimelate), EC 2.7.8.13
   Undecaprenyl phosphate + UDP-N-acetylmuramoyl-L-alanyl-D-glutamyl-meso-2,6-diaminopimeloyl-D-alanyl-D-alanine => Undecaprenyl-diphospho-N-acetylmuramoyl-L-alanyl-D-glutamyl-meso-2,6-diaminopimeloyl-D-alanyl-D-alanine + UMP  (cytosol)
   Genes: k141_52_123
   MetaNetX MNXR102373

4. UDP-N-acetylglucosamine-N-acetylmuramyl-(pentapeptide)pyrophosphoryl-undecaprenol N-acetylglucosamine transferase, EC 2.4.1.227
   UDP-N-acetyl-D-glucosamine + Undecaprenyl-diphospho-N-acetylmuramoyl-L-alanyl-D-glutamyl-meso-2,6-diaminopimeloyl-D-alanyl-D-alanine => H+ + Undecaprenyl-diphospho-N-acetylmuramoyl-(N-acetylglucosamine)-L-ala-D-glu-meso-2,6-diaminopimeloyl-D-ala-D-ala + UDP  (cytosol)
   Genes: k141_52_120
   Rhea 31227, 31228; KEGG R05032, R06174; MetaNetX MNXR139325

5. Fatty-acid-CoA ligase (decanoate transport via vectoral Co-A coupling)
   ATP [cytosol] + Coenzyme A [cytosol] + Decanoate (n-C10:0) [periplasm] + H+ [periplasm] => AMP [cytosol] + Decanoyl-CoA (n-C10:0CoA) [cytosol] + H+ [cytosol] + Diphosphate [cytosol]
   Genes: k141_21_18 or k141_50_77
   MetaNetX MNXR99142

6. Fatty-acid-CoA thioesterase (decanoate), EC 3.1.2.2
   Decanoyl-CoA (n-C10:0CoA) + H2O => Coenzyme A + Decanoate (n-C10:0) + H+  (cytosol)
   Genes: k141_48_260
   MetaNetX MNXR99127

7. Fatty-acid-CoA ligase (dodecanoate transport via vectoral Co-A coupling)
   ATP [cytosol] + Coenzyme A [cytosol] + Dodecanoate (n-C12:0) [periplasm] + H+ [periplasm] => AMP [cytosol] + Dodecanoyl-CoA (n-C12:0CoA) [cytosol] + H+ [cytosol] + Diphosphate [cytosol]
   Genes: k141_21_18 or k141_50_77
   MetaNetX MNXR99144

8. Fatty-acid-CoA thioesterase (dodecanoate), EC 3.1.2.2
   Dodecanoyl-CoA (n-C12:0CoA) + H2O => Coenzyme A + Dodecanoate (n-C12:0) + H+  (cytosol)
   Genes: k141_48_260
   MetaNetX MNXR99128

9. Acyl-[acyl-carrier-protein] synthetase  (n-C12:0), EC 6.2.1.
   Acyl carrier protein + ATP + Dodecanoate (n-C12:0) => AMP + Dodecanoyl-ACP (n-C12:0ACP) + Diphosphate  (cytosol)
   Genes: k141_21_18
   MetaNetX MNXR95146

10. Fatty-acyl-ACP hydrolase, EC 3.1.2.21
   Dodecanoyl-ACP (n-C12:0ACP) + H2O => Acyl carrier protein + Dodecanoate (n-C12:0) + H+  (cytosol)
   Genes: k141_46_6
   MetaNetX MNXR99087

11. Acyl-[acyl-carrier-protein] synthetase  (n-C14:1), EC 6.2.1.20
   Acyl carrier protein + ATP + Tetradecenoate (n-C14:1) => AMP + Diphosphate + Cis-tetradec-7-enoyl-[acyl-carrier protein] (n-C14:1)  (cytosol)
   Genes: k141_21_18
   MetaNetX MNXR95141

12. Fatty-acyl-ACP hydrolase, EC 3.1.2.14
   H2O + Cis-tetradec-7-enoyl-[acyl-carrier protein] (n-C14:1) => Acyl carrier protein + H+ + Tetradecenoate (n-C14:1)  (cytosol)
   Genes: k141_46_6
   MetaNetX MNXR99093

13. Acyl-[acyl-carrier-protein] synthetase  (n-C16:1)
   Acyl carrier protein + ATP + Hexadecenoate (n-C16:1) => AMP + Cis-hexadec-9-enoyl-[acyl-carrier protein] (n-C16:1) + Diphosphate  (cytosol)
   Genes: k141_21_18
   MetaNetX MNXR95143

14. Fatty-acyl-ACP hydrolase, EC 3.1.2.14
   H2O + Cis-hexadec-9-enoyl-[acyl-carrier protein] (n-C16:1) => Acyl carrier protein + H+ + Hexadecenoate (n-C16:1)  (cytosol)
   Genes: k141_46_6
   MetaNetX MNXR99103

15. Acyl-[acyl-carrier-protein] synthetase  (n-C8:0), EC 6.2.1.
   Acyl carrier protein + ATP + Octanoate (n-C8:0) => AMP + Octanoyl-ACP (n-C8:0ACP) + Diphosphate  (cytosol)
   Genes: k141_21_18
   MetaNetX MNXR95148

16. Fatty-acyl-ACP hydrolase, EC 3.1.2.21
   H2O + Octanoyl-ACP (n-C8:0ACP) => Acyl carrier protein + H+ + Octanoate (n-C8:0)  (cytosol)
   MetaNetX MNXR99125

17. Fatty-acid-CoA ligase (tetradecanoate transport via vectoral Co-A coupling)
   ATP [cytosol] + Coenzyme A [cytosol] + H+ [periplasm] + Tetradecanoate (n-C14:0) [periplasm] => AMP [cytosol] + H+ [cytosol] + Diphosphate [cytosol] + Tetradecanoyl-CoA (n-C14:0CoA) [cytosol]
   Genes: k141_21_18 or k141_50_77
   MetaNetX MNXR99147

18. Fatty-acid-CoA thioesterase (tetradecanoate), EC 3.1.2.2
   H2O + Tetradecanoyl-CoA (n-C14:0CoA) => Coenzyme A + H+ + Tetradecanoate (n-C14:0)  (cytosol)
   Genes: k141_48_260
   MetaNetX MNXR99129

19. Fatty-acid-CoA ligase (tetradecenoate transport via vectoral Co-A coupling)
   ATP [cytosol] + Coenzyme A [cytosol] + H+ [periplasm] + Tetradecenoate (n-C14:1) [periplasm] => AMP [cytosol] + H+ [cytosol] + Diphosphate [cytosol] + Tetradecenoyl-CoA (n-C14:1CoA) [cytosol]
   Genes: k141_21_18 or k141_50_77
   MetaNetX MNXR99149

20. Fatty-acid-CoA thioesterase (tetradecenoate)
   H2O + Tetradecenoyl-CoA (n-C14:1CoA) => Coenzyme A + H+ + Tetradecenoate (n-C14:1)  (cytosol)
   Genes: k141_48_260
   MetaNetX MNXR99130

21. Fatty-acid-CoA ligase (hexadecanoate transport via vectoral Co-A coupling)
   ATP [cytosol] + Coenzyme A [cytosol] + H+ [periplasm] + Hexadecanoate (n-C16:0) [periplasm] => AMP [cytosol] + H+ [cytosol] + Palmitoyl-CoA (n-C16:0CoA) [cytosol] + Diphosphate [cytosol]
   Genes: k141_21_18 or k141_50_77
   Rhea 51716, 51717; MetaNetX MNXR99155

22. Fatty-acid-CoA thioesterase (hexadecanoate), EC 3.1.2.2, 3.1.2.22
   H2O + Palmitoyl-CoA (n-C16:0CoA) => Coenzyme A + H+ + Hexadecanoate (n-C16:0)  (cytosol)
   Genes: k141_48_260
   Rhea 16645, 16646; KEGG R01274; MetaNetX MNXR99131

23. Fatty-acid-CoA ligase (hexadecenoate transport via vectoral Co-A coupling)
   ATP [cytosol] + Coenzyme A [cytosol] + H+ [periplasm] + Hexadecenoate (n-C16:1) [periplasm] => AMP [cytosol] + H+ [cytosol] + Hexadecenoyl-CoA (n-C16:1CoA) [cytosol] + Diphosphate [cytosol]
   Genes: k141_21_18 or k141_50_77
   MetaNetX MNXR99158

24. Fatty-acid-CoA thioesterase (hexadecenoate)
   H2O + Hexadecenoyl-CoA (n-C16:1CoA) => Coenzyme A + H+ + Hexadecenoate (n-C16:1)  (cytosol)
   Genes: k141_48_260
   MetaNetX MNXR99132

25. Fatty-acid-CoA ligase (octadecanoate transport via vectoral Co-A coupling)
   ATP [cytosol] + Coenzyme A [cytosol] + H+ [periplasm] + Octadecanoate (n-C18:0) [periplasm] => AMP [cytosol] + H+ [cytosol] + Diphosphate [cytosol] + Stearoyl-CoA (n-C18:0CoA) [cytosol]
   Genes: k141_21_18 or k141_50_77
   Rhea 51720, 51721; MetaNetX MNXR99167

26. Fatty-acid-CoA thioesterase (octadecanoate), EC 3.1.2.2
   H2O + Stearoyl-CoA (n-C18:0CoA) => Coenzyme A + H+ + Octadecanoate (n-C18:0)  (cytosol)
   Genes: k141_48_260
   Rhea 30139, 30140; KEGG R08174; MetaNetX MNXR99133

27. Fatty-acid-CoA ligase (octadecenoate transport via vectoral Co-A coupling)
   ATP [cytosol] + Coenzyme A [cytosol] + H+ [periplasm] + Octadecenoate (n-C18:1) [periplasm] => AMP [cytosol] + H+ [cytosol] + Octadecenoyl-CoA (n-C18:1CoA) [cytosol] + Diphosphate [cytosol]
   Genes: k141_21_18 or k141_50_77
   MetaNetX MNXR99173

28. Fatty-acid-CoA thioesterase (octadecenoate)
   H2O + Octadecenoyl-CoA (n-C18:1CoA) => Coenzyme A + H+ + Octadecenoate (n-C18:1)  (cytosol)
   Genes: k141_48_260
   MetaNetX MNXR99134

29. Fatty-acid-CoA ligase (hexanoate transport via vectoral Co-A coupling)
   ATP [cytosol] + Coenzyme A [cytosol] + H+ [periplasm] + Hexanoate (n-C6:0) [periplasm] => AMP [cytosol] + H+ [cytosol] + Hexanoyl-CoA (n-C6:0CoA) [cytosol] + Diphosphate [cytosol]
   Genes: k141_21_18 or k141_50_77
   MetaNetX MNXR99204

30. Fatty-acid-CoA thioesterase (hexanoate)
   H2O + Hexanoyl-CoA (n-C6:0CoA) => Coenzyme A + H+ + Hexanoate (n-C6:0)  (cytosol)
   Genes: k141_48_260
   MetaNetX MNXR99139

31. Fatty-acid-CoA ligase (octanoate transport via vectoral Co-A coupling)
   ATP [cytosol] + Coenzyme A [cytosol] + H+ [periplasm] + Octanoate (n-C8:0) [periplasm] => AMP [cytosol] + H+ [cytosol] + Octanoyl-CoA (n-C8:0CoA) [cytosol] + Diphosphate [cytosol]
   Genes: k141_21_18 or k141_50_77
   Rhea 51824, 51825; MetaNetX MNXR99206

32. Fatty-acid-CoA thioesterase (octanoate)
   H2O + Octanoyl-CoA (n-C8:0CoA) => Coenzyme A + H+ + Octanoate (n-C8:0)  (cytosol)
   Genes: k141_48_260
   Rhea 30143, 30144; MetaNetX MNXR99140

33. Glucosamine-1-phosphate N-acetyltransferase, EC 2.3.1.157, 2.3.1.4
   Acetyl-CoA + D-Glucosamine 1-phosphate => N-Acetyl-D-glucosamine 1-phosphate + Coenzyme A + H+  (cytosol)
   Genes: k141_31_10
   MetaNetX MNXR99841

34. UDP-N-acetylglucosamine diphosphorylase, EC 2.7.7.23
   N-Acetyl-D-glucosamine 1-phosphate + H+ + UTP => Diphosphate + UDP-N-acetyl-D-glucosamine  (cytosol)
   Genes: k141_31_10
   MetaNetX MNXR105033

35. UDP-N-acetylglucosamine 1-carboxyvinyltransferase, EC 2.5.1.7
   Phosphoenolpyruvate + UDP-N-acetyl-D-glucosamine => Phosphate + UDP-N-acetyl-3-O-(1-carboxyvinyl)-D-glucosamine  (cytosol)
   Genes: k141_41_24
   Rhea 18681, 18682; KEGG R00660; MetaNetX MNXR105032

36. UDP-N-acetylenolpyruvoylglucosamine reductase, EC 1.3.1.98
   H+ + Nicotinamide adenine dinucleotide phosphate - reduced + UDP-N-acetyl-3-O-(1-carboxyvinyl)-D-glucosamine => Nicotinamide adenine dinucleotide phosphate + UDP-N-acetylmuramate  (cytosol)
   Genes: k141_10_66
   Rhea 12248, 12249; KEGG R03192; MetaNetX MNXR141027

37. UDP-N-acetylmuramoyl-L-alanine synthetase, EC 6.3.2.8
   L-Alanine + ATP + UDP-N-acetylmuramate => ADP + H+ + Phosphate + UDP-N-acetylmuramoyl-L-alanine  (cytosol)
   Genes: k141_52_119
   Rhea 23372, 23373; KEGG R03193; MetaNetX MNXR141024

38. UDP-N-acetylmuramoyl-L-alanyl-D-glutamate synthetase, EC 6.3.2.9
   ATP + D-Glutamate + UDP-N-acetylmuramoyl-L-alanine => ADP + H+ + Phosphate + UDP-N-acetylmuramoyl-L-alanyl-D-glutamate  (cytosol)
   Genes: k141_52_122
   Rhea 16429, 16430; KEGG R02783; MetaNetX MNXR105038

39. UDP-N-acetylmuramoyl-L-alanyl-D-glutamyl-meso-2,6-diaminopimelate synthetase, EC 6.3.2.13
   Meso-2,6-Diaminoheptanedioate + ATP + UDP-N-acetylmuramoyl-L-alanyl-D-glutamate => ADP + H+ + Phosphate + UDP-N-acetylmuramoyl-L-alanyl-D-gamma-glutamyl-meso-2,6-diaminopimelate  (cytosol)
   Genes: k141_52_122 or k141_52_124 or k141_52_86
   MetaNetX MNXR105013

40. UTP-glucose-1-phosphate uridylyltransferase (irreversible), EC 2.7.7.64, 2.7.7.9
   D-Glucose 1-phosphate + H+ + UTP => Diphosphate + UDPglucose  (cytosol)
   Genes: k141_14_68 or k141_25_52
   Rhea 19889, 19890; KEGG R00289; MetaNetX MNXR143121

41. Glutamine-fructose-6-phosphate transaminase, EC 2.6.1.16
   D-Fructose 6-phosphate + L-Glutamine => D-Glucosamine 6-phosphate + L-Glutamate  (cytosol)
   Genes: k141_27_3
   MetaNetX MNXR100107

42. Phosphoglucosamine mutase, EC 5.4.2.10
   D-Glucosamine 1-phosphate <=> D-Glucosamine 6-phosphate  (cytosol)
   Genes: k141_27_15
   Rhea 23424, 23425; KEGG R02060; MetaNetX MNXR102526

43. Glutamate racemase, EC 5.1.1.3
   D-Glutamate <=> L-Glutamate  (cytosol)
   Genes: k141_13_51
   Rhea 12813, 12814; KEGG R00260; MetaNetX MNXR100288

44. Myo-inositol 1-phosphatase, EC 3.1.3.25
   H2O + 1D-myo-Inositol 1-phosphate => Myo-Inositol + Phosphate  (cytosol)
   Genes: k141_22_65
   Rhea 27670, 27671; KEGG R01185; MetaNetX MNXR101570

45. Undecaprenyl-diphosphatase
   H2O + Undecaprenyl diphosphate => H+ + Phosphate + Undecaprenyl phosphate  (cytosol)
   Genes: k141_25_70
   Rhea 17069, 17070; MetaNetX MNXR105042

46. Undecaprenyl-diphosphatase (periplasm)
   H2O + Undecaprenyl diphosphate => H+ + Phosphate + Undecaprenyl phosphate  (extracellular space)
   Genes: k141_25_70
   Rhea 17069, 17070; MetaNetX MNXR105042

47. GDP-mannose phyrophosphatase, EC 3.6.1.-, 3.6.1.21
   GDP-D-mannose + H2O => GMP + 2 H+ + D-Mannose 1-phosphate  (cytosol)
   Rhea 27978, 27979; KEGG R00881; MetaNetX MNXR100092

48. Mannose-1-phosphate guanylyltransferase (GDP), EC 2.7.7.22
   GDP + H+ + D-Mannose 1-phosphate => GDP-D-mannose + Phosphate  (cytosol)
   Genes: k141_14_68 or k141_50_69
   Rhea 12905, 12906; KEGG R00883; MetaNetX MNXR101376